Lipopolysaccharide Biosynthesis / Recycling in Desulfovibrio desulfuricans ATCC 27774
Subsystem of KBase model GCF_000022125.1, a genome-scale metabolic model of Desulfovibrio desulfuricans ATCC 27774. It holds 10 reactions.
The model file names no subsystems; reactions are grouped by the subsystem or pathway that their identifiers have in BiGG, VMH, KEGG or MetaCyc, so a group may be only a fragment of its pathway.

reaction | equation | compartment | EC | gene rule | PMID
LPS heptose kinase I (LPS core synthesis) | ATP + heptosyl-heptosyl-kdo2-lipidA => ADP + 4 H+ + phospho-heptosyl-heptosyl-kdo2-lipidA | cytosol | - | - | -
heptosyltransferase III (LPS core synthesis) | ADP-L-glycero-D-manno-heptose + phospho-heptosyl-heptosyl-kdo2-lipidA => ADP + heptosyl-phospho-heptosyl-heptosyl-kdo2-lipidA | cytosol | - | - | -
LPS heptose kinase II (LPS core synthesis) | ATP + heptosyl-phospho-heptosyl-heptosyl-kdo2-lipidA => ADP + H+ + phospho-heptosyl-phospho-heptosyl-heptosyl-kdo2-lipidA | cytosol | - | - | -
3-deoxy-D-manno-octulosonic acid transferase III (LPS core biosynthesis) | CMP-KDO + phospho-heptosyl-phospho-heptosyl-heptosyl-kdo2-lipidA => CMP + H+ + kdo-phospho-heptosyl-phospho-heptosyl-heptosyl-kdo2-lipidA | cytosol | - | - | -
rhamnosyltransferase I (LPS core biosynthesis) | 4 H+ + dTDP-rhamnose + kdo-phospho-heptosyl-phospho-heptosyl-heptosyl-kdo2-lipidA => dTDP + inner core oligosaccharide lipid A | cytosol | - | - | -
glucosyltransferase I (LPS core synthesis) | UDP-glucose + inner core oligosaccharide lipid A => UDP + 4 H+ + glucosyl-inner core oligosaccharide lipid A | cytosol | - | - | -
galactosyltransferase I (LPS core synthesis) | UDP-glucose + glucosyl-inner core oligosaccharide lipid A => UDP + galactosyl-glucosyl-inner core oligosaccharide lipid A | cytosol | - | - | -
glucosyltransferase II (LPS core synthesis) | UDP-glucose + galactosyl-glucosyl-inner core oligosaccharide lipid A => UDP + glucosyl-galactosyl-glucosyl-inner core oligosaccharide lipid A | cytosol | - | - | -
glucosyltransferase III (LPS core synthesis) | UDP-glucose + glucosyl-galactosyl-glucosyl-inner core oligosaccharide lipid A => UDP + glucosyl-glucosyl-galactosyl-glucosyl-inner core oligosaccharide lipid A | cytosol | - | - | -
heptosyltransferase IV (LPS core synthesis) | ADP-L-glycero-D-manno-heptose + glucosyl-glucosyl-galactosyl-glucosyl-inner core oligosaccharide lipid A => ADP + core oligosaccharide lipid A | cytosol | - | - | -